Generated by homology with MetaCyc database (JunGeng/Microbiota-D3): type IV lipoteichoic acid biosynthesis (S. pneumoniae)
Organism: Lactobacillus ultunensis DSM 16047
4 reactions and 4 genes.

1. 1,2-diacylglycerol 3-alpha-glucosyltransferase;alpha-monoglucosyldiacylglycerol synthase, EC 2.4.1.337
   UDP-alpha-D-glucose + 1,2-Diacyl-sn-glycerol => 1,2-Diacyl-3-O-(alpha-D-glucopyranosyl)-sn-glycerol + H+ + UDP  (system)
   Genes: WP_007127091.1

2. Rbo-P-Glc-AATGal-PP-undecaprenol N-acetyl-D-galactosamine transferase
   UDP-N-acetyl-alpha-D-galactosamine + (Rib-ol)-P-Glc-AATGal-PP-undecaprenol => GalNAc-(Rib-ol)-P-Glc-AATGal-PP-undecaprenol + H+ + UDP  (system)
   Genes: WP_007127025.1

3. D-alanine carrier protein:PG D-alanyltransferase
   D-Ala-DltC + L-1-PHOSPHATIDYL-GLYCEROL => 1-Phosphatidyl-2-O-D-Ala-Glycerol + ACP  (system)
   Genes: WP_007125918.1

4. D-alanine--[D-alanyl carrier protein] ligase;D-alanine--[D-alanine carrier protein] ligase, EC 6.2.1.54
   ATP + D-alanine + ACP => AMP + D-Ala-DltC + diphosphate  (system)
   Genes: WP_007125915.1

Genes: WP_007125918.1, WP_007125915.1, WP_007127091.1, WP_007127025.1